One subsystem of 512314.0 (lanl/friendlyNets), a genome-scale metabolic model of uncultured Roseburia sp.: 7 reactions and 6 genes.
The model file names no subsystems; reactions are grouped by the subsystem or pathway that their identifiers have in BiGG, VMH, KEGG or MetaCyc, so a group may be only a fragment of its pathway.

reaction | equation | compartment | EC | gene rule | PMID
UDP-N-acetylmuramoyl-L-alanyl-D-glutamyl-L-lysine:alanyl-D-alanine | Ala-Ala + UDP-N-acetylmuramoyl-L-alanyl-gamma-D-glutamyl-L-lysine + ATP → ADP + Phosphate + H+ + UDPMurAc(oyl-L-Ala-D-gamma-Glu-L-Lys-D-Ala-D-Ala) | cytosol | 6.3.2.10 | SCI90027.1 | -
UDPMurAc(oyl-L-Ala-D-gamma-Glu-L-Lys-D-Ala-D-Ala):undecaprenyl-phosphate phospho-N-acetylmuramoyl-pentapeptide-transferase | Undecaprenylphosphate + UDPMurAc(oyl-L-Ala-D-gamma-Glu-L-Lys-D-Ala-D-Ala) ⇌ MurAc(oyl-L-Ala-D-gamma-Glu-L-Lys-D-Ala-D-Ala)-diphospho- undecaprenol + UMP | cytosol | 2.7.8.13 | SCI13628.1 | -
UDP-N-acetylmuramoyl-L-alanyl-gamma-D-glutamyl-meso-2,6-diaminopimeloyl-D-alanyl-D-alanine:undecaprenyl-phosphate phospho-N-acetylmuramoyl-pentapeptide-transferase | UDP-N-acetylmuramoyl-L-alanyl-D-glutamyl-6-carboxy-L-lysyl-D-alanyl- D-alanine + Undecaprenylphosphate ⇌ UMP + Undecaprenyl-diphospho-N-acetylmuramoyl-L-alanyl-D-glutamyl-meso-2-6-diaminopimeloyl-D-alanyl-D-alanine | cytosol | 2.7.8.13 | SCI13628.1 | -
UDP-N-acetyl-D-glucosamine:undecaprenyl-diphospho-N-acetylmuramoyl-L-alanyl-gamma-D-glutamyl-meso-2,6-diaminopimeloyl-D-alanyl-D-alanine 4-beta-N-acetylglucosaminlytransferase | UDP-N-acetylglucosamine + Undecaprenyl-diphospho-N-acetylmuramoyl-L-alanyl-D-glutamyl-meso-2-6-diaminopimeloyl-D-alanyl-D-alanine ⇌ UDP + Undecaprenyl-diphospho-N-acetylmuramoyl--N-acetylglucosamine-L-ala-D-glu-meso-2-6-diaminopimeloyl-D-ala-D-ala | cytosol | 2.4.1.227 | SCI50203.1 | -
UDP-N-acetyl-D-glucosamine:N-acetyl-alpha-D-muramyl(oyl-L-Ala-gamma-D-Glu-L-Lys-D-Ala-D-Ala)-diphosphoundecaprenol 4-beta-N-acetylglucosaminlytransferase | UDP-N-acetylglucosamine + MurAc(oyl-L-Ala-D-gamma-Glu-L-Lys-D-Ala-D-Ala)-diphospho- undecaprenol ⇌ UDP + Undecaprenyl-diphospho-N-acetylmuramoyl-(N-acetylglucosamine)-L-alanyl-gamma-D-glutamyl-L-lysyl-D-alanyl-D-alanine | cytosol | 2.4.1.227 | SCI50203.1 | -
Undecaprenyl-diphospho-N-acetylmuramoyl-(N-acetylglucosamine)-L-alanyl-gamma-D-glutamyl-L-lysyl-D-alanyl-D-alanine:ammonia ligase (ADP-forming) | Undecaprenyl-diphospho-N-acetylmuramoyl-(N-acetylglucosamine)-L-alanyl-gamma-D-glutamyl-L-lysyl-D-alanyl-D-alanine + ATP + NH3 → Undecaprenyl-diphospho-N-acetylmuramoyl-(N-acetylglucosamine)-L-alanyl-D-isoglutaminyl-L-lysyl-D-alanyl-D-alanine + ADP + Phosphate + H+ | cytosol | 6.3.5.- | SCI73824.1 | -
Undecaprenyl-diphosphate phosphohydrolase | H2O + Bactoprenyl diphosphate → Phosphate + 2 H+ + Undecaprenylphosphate | cytosol | 3.6.1.27 | SCI90384.1 or SCI20918.1 | -

Subsystem: Peptidoglycan biosynthesis